v1 (niazchebuet/mazie_CH): Reactions with no subsystem (part 22 of 94)
Organism: Zea mays
2256 reactions and 3193 genes.

reaction | equation | compartment | EC | gene rule | PMID
R02319[p]: NTP phosphohydrolase | H2O + Nucleoside Triphosphate ⇌ Orthophosphate + NDP |  Bundle sheath plastid | - | (LOC542160 and oy1 and LOC541937 and LOC100282100 and LOC100284233 and LOC100281116 and LOC100282184 and ndhK) or GRMZM5G836471 or GRMZM2G322506 or LOC732814 or LOC103641774 or LOC103641772 or LOC100383541 or GRMZM2G327037 or GRMZM2G397785 or GRMZM2G044372 or LOC103640692 or GRMZM5G819919 or LOC103640673 or LOC100381533 or LOC103640479 or LOC103639569 or LOC100274125 or LOC100284549 or LOC100382746 or LOC103638180 or GRMZM2G030051 or LOC103636335 or LOC103636001 or LOC100383831 or LOC103635777 or LOC103635431 or LOC103635286 or GRMZM2G458867 or LOC100283400 or LOC100216864 or LOC103633239 or LOC103632580 or LOC103632512 or LOC103640479 or LOC103632249 or LOC100381564 or LOC103630487 or LOC103629823 or LOC103629799 or LOC103629647 or LOC100284079 or GRMZM2G334584 or LOC103630848 or GRMZM2G133764 or LOC100193323 or LOC103627692 or LOC100501892 or LOC103627277 or GRMZM2G350626 or GRMZM2G478078 or AC233949.1_FGP004 or LOC100277427 or LOC103625885 or LOC100381654 or LOC100274445 or LOC103654810 or LOC100381812 or GRMZM2G039878 or LOC103654425 or LOC103654352 or LOC103654209 or LOC100279125 or LOC103653964 or LOC100191944 or LOC100382228 or LOC100283203 or GRMZM2G171045 or LOC103652676 or LOC100382265 or LOC103652548 or LOC103652531 or LOC103652525 or GRMZM2G116271 or LOC103651251 or LOC100281260 or LOC103651107 or LOC100383265 or GRMZM2G302279 or LOC100193153 or LOC100272591 or LOC103649879 or LOC100384030 or LOC100279896 or LOC100216879 or LOC100193364 or LOC103647937 or LOC103647804 or AC199782.5_FGP001 or LOC103648828 or LOC103646496 or LOC103646334 or LOC100193108 or GRMZM2G142672 or LOC103645927 or LOC103645864 or AC217358.3_FGP009 or AC217358.3_FGP008 or LOC103644295 or LOC100284464 or pco097024a or LOC103643471 or LOC103643440 or LOC606398 or LOC103643343 or LOC103643255 or LOC100384057 or LOC103640507 or LOC103644867 or LOC103637596 or LOC103636567 or LOC103644583 or LOC103633703 or LOC100278319 or lpa1 or LOC103631588 or LOC103643094 or atpB or LOC103640675 or LOC100274681 or rp1 or AC152495.1_FGP003 or AC152495.1_FGP010 or AC152495.1_FGP015 or AC152495.1_FGP017 or LOC103640708 or GRMZM2G069382 or GRMZM2G083246 or GRMZM2G083258 or GRMZM2G143769 or LOC103640712 or LOC103640714 or GRMZM2G003625 or LOC103640718 or LOC103640720 or LOC103640746 or LOC100274153 or LOC100282197 or LOC103640881 or LOC103640932 or LOC103640932 or LOC100284281 or AC203972.3_FGP001 or LOC100280194 or cip1 or LOC100191425 or LOC103641190 or LOC100501068 or GRMZM2G471335 or GRMZM2G333183 or LOC103641340 or LOC103641434 or LOC103641468 or LOC103641492 or LOC100194100 or LOC103641592 or LOC100193425 or LOC100192818 or LOC100280664 or LOC103641937 or AC235534.1_FGP001 or LOC103642014 or LOC103645998 or LOC103642079 or LOC103642112 or LOC103637828 or AC216219.3_FGP006 or LOC100286184 or LOC103637972 or LOC103638000 or LOC103638000 or mrpa3 or AC206266.3_FGP001 or LOC103638075 or LOC100273408 or LOC100279266 or LOC100037760 or LOC103639971 or LOC103638522 or LOC103638541 or LOC103638587 or LOC100285145 or LOC100273945 or LOC100147734 or LOC100273583 or LOC100193235 or LOC103639115 or LOC103639150 or LOC103639150 or LOC103639168 or LOC100191337 or LOC100282531 or LOC100282901 or LOC103639335 or LOC100280210 or LOC103639442 or LOC103639442 or LOC100382450 or LOC100194270 or LOC103634689 or LOC100285631 or LOC103634814 or LOC100502188 or LOC103634889 or LOC100279858 or LOC103634999 or LOC103635154 or LOC100383139 or LOC103635286 or LOC103635287 or LOC100285442 or LOC100217046 or ERA1 or LOC100383493 or LOC100383493 or AC233854.1_FGP002 or GRMZM2G408881 or LOC100285588 or LOC100279616 or LOC103635657 or LOC542206 or LOC100280909 or LOC100278654 or LOC100193296 or LOC103635889 or AC219006.2_FGP007 or GRMZM2G474658 or LOC100384366 or GRMZM2G175150 or LOC103636060 or LOC103636062 or LOC100281534 or LOC103636076 or LOC100382205 or LOC100382416 or LOC100382477 or LOC103636202 or LOC103637423 or LOC103636253 or LOC100281385 or LOC100191367 or LOC100275780 or LOC100274219 or LOC103636522 or LOC100285781 or LOC100274376 or LOC100384291 or LOC100384291 or GRMZM2G002910 or LOC103632020 or LOC100191940 or LOC103632221 or LOC103632253 or AC204070.3_FGP004 or LOC103632253 or LOC103632317 or LOC100280328 or GRMZM2G048553 or LOC103632538 or LOC100383461 or LOC103632597 or LOC103632635 or LOC103632797 or LOC100278733 or LOC542680 or LOC103632890 or LOC541979 or LOC732820 or LOC103633174 or LOC103633175 or LOC100304236 or LOC100281676 or LOC103634337 or LOC541709 or LOC100282179 or LOC100277497 or LOC100277497 or LOC103633408 or LOC100283157 or LOC103633431 or LOC103633484 or LOC100282783 or LOC732810 or GRMZM2G056569 or LOC100501607 or LOC100279295 or LOC100501804 or LOC100191518 or LOC100384790 or LOC100274315 or AC195587.4_FGP004 or LOC100174970 or LOC100502422 or LOC100273669 or LOC100147735 or LOC100280350 or LOC103631348 or LOC100191560 or LOC100274559 or GRMZM5G872041 or LOC100279753 or LOC100281707 or GRMZM2G140587 or roa1 or LOC103630576 or LOC100272778 or LOC100381942 or LOC100381942 or LOC541780 or LOC100382060 or GRMZM2G062854 or LOC100383772 or atpB or LOC100281434 or LOC103625782 or LOC103625817 or LOC100285409 or LOC100280423 or GRMZM2G171953 or LOC103626091 or LOC100280733 or GRMZM2G454334 or LOC100381612 or LOC100286314 or LOC103626381 or LOC100283346 or LOC100283830 or GRMZM2G060583 or GRMZM2G034143 or LOC100272912 or LOC100383871 or LOC103626681 or LOC100217072 or LOC103626876 or AC195685.3_FGP001 or LOC103627118 or LOC103627122 or GRMZM2G057622 or LOC100273032 or GRMZM2G106807 or LOC100383653 or LOC100192734 or LOC103627300 or LOC100272327 or LOC100283061 or LOC100502182 or LOC100282845 or LOC103627618 or LOC103627618 or LOC103627622 or LOC103627696 or LOC103627701 or LOC103627701 or LOC100216753 or GRMZM2G403454 or LOC100216703 or LOC100274064 or LOC100216891 or LOC100273594 or LOC103627899 or LOC103627905 or LOC100192636 or GRMZM2G308369 or GRMZM2G415161 or LOC103652678 or GRMZM2G311664 or LOC103652691 or LOC103652706 or LOC103652718 or LOC103652783 or LOC100502003 or LOC100501077 or LOC103655210 or LOC100381474 or LOC100274199 or LOC103653276 or LOC100383864 or AC185254.4_FGP002 or LOC103653413 or LOC100273600 or GRMZM2G103186 or LOC103653563 or LOC100272327 or GRMZM2G157016 or LOC100282965 or LOC100278596 or GRMZM2G161731 or LOC100193565 or LOC100273697 or LOC100194134 or LOC100279820 or LOC103653966 or GRMZM2G143804 or LOC732749 or GRMZM2G075336 or LOC100304310 or LOC100272769 or GRMZM2G521481 or LOC103654255 or AC190628.4_FGP007 or LOC103654307 or LOC103654336 or GRMZM2G067555 or LOC606485 or LOC100281598 or LOC103654570 or LOC103654570 or LOC103654660 or LOC103654663 or LOC100193785 or LOC100284798 or LOC103654816 or LOC100276434 or LOC100383510 or LOC103654853 or LOC542327 or GRMZM2G088258 or LOC100191624 or LOC103655002 or LOC103649551 or GRMZM5G848602 or GRMZM2G305060 or LOC100191258 or LOC100381784 or LOC100280924 or LOC100283774 or LOC103650065 or LOC100382486 or LOC100280013 or LOC100272360 or LOC100273978 or LOC541710 or LOC103652212 or LOC103652212 or GRMZM2G099978 or LOC103650682 or LOC100502226 or LOC100502226 or LOC100276540 or AC211192.3_FGP003 or LOC103650860 or LOC100384162 or LOC100382678 or LOC100382678 or GRMZM2G359230 or LOC100278788 or LOC103651126 or LOC103651146 or LOC100502496 or LOC100273044 or GRMZM2G025860 or LOC100216838 or AC233882.1_FGP003 or LOC103651342 or LOC541939 or GRMZM2G054715 or LOC100502173 or LOC100279341 or LOC100382151 or LOC100284087 or AC155377.1_FGP001 or LOC100273892 or LOC100384044 or LOC103651594 or LOC103651606 or LOC100281587 or LOC103651638 or GRMZM2G344820 or LOC100273470 or LOC103645753 or LOC103645758 or GRMZM2G314171 or LOC100191326 or LOC103648379 or LOC103648382 or GRMZM2G329222 or GRMZM2G407032 or LOC103645912 or LOC103645990 or LOC100281866 or LOC103646012 or LOC100281487 or LOC100191835 or LOC103646229 or LOC100281734 or LOC103646347 or LOC100383428 or GRMZM2G373849 or LOC100502219 or GRMZM2G450496 or LOC103646769 or LOC103646847 or LOC103646882 or LOC103646883 or GRMZM2G109527 or LOC100384206 or LOC100381536 or LOC100383650 or LOC100191504 or LOC100282453 or LOC100384172 or LOC103647676 or AC190788.2_FGP005 or LOC103647676 or atpB or LOC100383288 or LOC100383288 or LOC103647704 or AC235011.1_FGP012 or AC194970.5_FGP009 or LOC103649318 or LOC103649330 or LOC103647932 or LOC103647953 or LOC100501258 or LOC109939332 or LOC103648088 or LOC542517 or LOC103648158 or GRMZM2G001388 or LOC100383700 or LOC103648227 or LOC100501605 or LOC100382096 or GRMZM2G094664 or LOC103648314 or LOC103630473 or LOC100191673 or LOC100283968 or LOC100216600 or LOC103631746 or LOC100277737 or LOC100273529 or LOC100285138 or LOC103634500 or LOC100279843 or LOC103634553 or LOC100191798 or LOC103634594 or AC209460.3_FGP002 or LOC103634613 or LOC100273146 or LOC103634615 or LOC103634735 or LOC100273224 or AC190740.2_FGP004 or LOC103635888 or LOC100144301 or LOC542504 or GRMZM2G303010 or LOC103640976 or LOC100383595 or LOC100281142 or AC234203.1_FGP004 or GRMZM2G012453 or LOC100191860 or GRMZM2G020429 or GRMZM2G322748 or GRMZM2G477872 or GRMZM2G448389 or LOC100281594 or LOC103643299 or LOC103643314 or LOC103643363 or LOC103643414 or GRMZM2G150179 or LOC103643524 or LOC100284867 or LOC100280381 or LOC100282426 or LOC100279262 or LOC100193357 or LOC103644195 or LOC100285563 or GRMZM2G135199 or LOC100502270 | -
R03143[p]: NDP alpha-D-aldose-1-phosphate nucleotidyltransferase | NDP + Alpha-D-Aldose 1-Phosphate ⇌ Orthophosphate + Ndp-Aldose |  Bundle sheath plastid | - | LOC100191908 or LOC100285949 or LOC100191908 or LOC103625925 or LOC100191908 or LOC100382378 or LOC100285949 or LOC103625925 or LOC100285949 or LOC100382378 or LOC103625925 or LOC100382378 | -
MR00193[q] | H+ + ATP + Ribonucleoside Diphosphate ⇌ ADP + Nucleoside Triphosphate |  Mesophyll plastid | - | LOC100285401 or GRMZM2G050994 or LOC100285401 or GRMZM2G163679 or LOC100285401 or GRMZM2G023191 or LOC100285401 or GRMZM2G142967 or LOC100285401 or GRMZM2G029926 or LOC100285401 or GRMZM2G179854 or LOC100285401 or GRMZM2G097084 or LOC100285401 or GRMZM2G165083 or LOC100285401 or LOC100283790 or LOC100285401 or LOC103642518 or LOC100285401 or LOC100283650 or LOC100285401 or ndk1 or LOC100285401 or LOC100283855 or LOC100285401 or LOC100282166 or LOC100285401 or LOC103648617 or LOC100285401 or GRMZM2G001524 or LOC100285401 or GRMZM2G178576 or GRMZM2G050994 or GRMZM2G163679 or GRMZM2G050994 or GRMZM2G023191 or GRMZM2G050994 or GRMZM2G142967 or GRMZM2G050994 or GRMZM2G029926 or GRMZM2G050994 or GRMZM2G179854 or GRMZM2G050994 or GRMZM2G097084 or GRMZM2G050994 or GRMZM2G165083 or GRMZM2G050994 or LOC100283790 or GRMZM2G050994 or LOC103642518 or GRMZM2G050994 or LOC100283650 or GRMZM2G050994 or ndk1 or GRMZM2G050994 or LOC100283855 or GRMZM2G050994 or LOC100282166 or GRMZM2G050994 or LOC103648617 or GRMZM2G050994 or GRMZM2G001524 or GRMZM2G050994 or GRMZM2G178576 or GRMZM2G163679 or GRMZM2G023191 or GRMZM2G163679 or GRMZM2G142967 or GRMZM2G163679 or GRMZM2G029926 or GRMZM2G163679 or GRMZM2G179854 or GRMZM2G163679 or GRMZM2G097084 or GRMZM2G163679 or GRMZM2G165083 or GRMZM2G163679 or LOC100283790 or GRMZM2G163679 or LOC103642518 or GRMZM2G163679 or LOC100283650 or GRMZM2G163679 or ndk1 or GRMZM2G163679 or LOC100283855 or GRMZM2G163679 or LOC100282166 or GRMZM2G163679 or LOC103648617 or GRMZM2G163679 or GRMZM2G001524 or GRMZM2G163679 or GRMZM2G178576 or GRMZM2G023191 or GRMZM2G142967 or GRMZM2G023191 or GRMZM2G029926 or GRMZM2G023191 or GRMZM2G179854 or GRMZM2G023191 or GRMZM2G097084 or GRMZM2G023191 or GRMZM2G165083 or GRMZM2G023191 or LOC100283790 or GRMZM2G023191 or LOC103642518 or GRMZM2G023191 or LOC100283650 or GRMZM2G023191 or ndk1 or GRMZM2G023191 or LOC100283855 or GRMZM2G023191 or LOC100282166 or GRMZM2G023191 or LOC103648617 or GRMZM2G023191 or GRMZM2G001524 or GRMZM2G023191 or GRMZM2G178576 or GRMZM2G142967 or GRMZM2G029926 or GRMZM2G142967 or GRMZM2G179854 or GRMZM2G142967 or GRMZM2G097084 or GRMZM2G142967 or GRMZM2G165083 or GRMZM2G142967 or LOC100283790 or GRMZM2G142967 or LOC103642518 or GRMZM2G142967 or LOC100283650 or GRMZM2G142967 or ndk1 or GRMZM2G142967 or LOC100283855 or GRMZM2G142967 or LOC100282166 or GRMZM2G142967 or LOC103648617 or GRMZM2G142967 or GRMZM2G001524 or GRMZM2G142967 or GRMZM2G178576 or GRMZM2G029926 or GRMZM2G179854 or GRMZM2G029926 or GRMZM2G097084 or GRMZM2G029926 or GRMZM2G165083 or GRMZM2G029926 or LOC100283790 or GRMZM2G029926 or LOC103642518 or GRMZM2G029926 or LOC100283650 or GRMZM2G029926 or ndk1 or GRMZM2G029926 or LOC100283855 or GRMZM2G029926 or LOC100282166 or GRMZM2G029926 or LOC103648617 or GRMZM2G029926 or GRMZM2G001524 or GRMZM2G029926 or GRMZM2G178576 or GRMZM2G179854 or GRMZM2G097084 or GRMZM2G179854 or GRMZM2G165083 or GRMZM2G179854 or LOC100283790 or GRMZM2G179854 or LOC103642518 or GRMZM2G179854 or LOC100283650 or GRMZM2G179854 or ndk1 or GRMZM2G179854 or LOC100283855 or GRMZM2G179854 or LOC100282166 or GRMZM2G179854 or LOC103648617 or GRMZM2G179854 or GRMZM2G001524 or GRMZM2G179854 or GRMZM2G178576 or GRMZM2G097084 or GRMZM2G165083 or GRMZM2G097084 or LOC100283790 or GRMZM2G097084 or LOC103642518 or GRMZM2G097084 or LOC100283650 or GRMZM2G097084 or ndk1 or GRMZM2G097084 or LOC100283855 or GRMZM2G097084 or LOC100282166 or GRMZM2G097084 or LOC103648617 or GRMZM2G097084 or GRMZM2G001524 or GRMZM2G097084 or GRMZM2G178576 or GRMZM2G165083 or LOC100283790 or GRMZM2G165083 or LOC103642518 or GRMZM2G165083 or LOC100283650 or GRMZM2G165083 or ndk1 or GRMZM2G165083 or LOC100283855 or GRMZM2G165083 or LOC100282166 or GRMZM2G165083 or LOC103648617 or GRMZM2G165083 or GRMZM2G001524 or GRMZM2G165083 or GRMZM2G178576 or LOC100283790 or LOC103642518 or LOC100283790 or LOC100283650 or LOC100283790 or ndk1 or LOC100283790 or LOC100283855 or LOC100283790 or LOC100282166 or LOC100283790 or LOC103648617 or LOC100283790 or GRMZM2G001524 or LOC100283790 or GRMZM2G178576 or LOC103642518 or LOC100283650 or LOC103642518 or ndk1 or LOC103642518 or LOC100283855 or LOC103642518 or LOC100282166 or LOC103642518 or LOC103648617 or LOC103642518 or GRMZM2G001524 or LOC103642518 or GRMZM2G178576 or LOC100283650 or ndk1 or LOC100283650 or LOC100283855 or LOC100283650 or LOC100282166 or LOC100283650 or LOC103648617 or LOC100283650 or GRMZM2G001524 or LOC100283650 or GRMZM2G178576 or ndk1 or LOC100283855 or ndk1 or LOC100282166 or ndk1 or LOC103648617 or ndk1 or GRMZM2G001524 or ndk1 or GRMZM2G178576 or LOC100283855 or LOC100282166 or LOC100283855 or LOC103648617 or LOC100283855 or GRMZM2G001524 or LOC100283855 or GRMZM2G178576 or LOC100282166 or LOC103648617 or LOC100282166 or GRMZM2G001524 or LOC100282166 or GRMZM2G178576 or LOC103648617 or GRMZM2G001524 or LOC103648617 or GRMZM2G178576 or GRMZM2G001524 or GRMZM2G178576 | -
R02319[q]: NTP phosphohydrolase | H2O + Nucleoside Triphosphate ⇌ Orthophosphate + NDP |  Mesophyll plastid | - | (LOC542160 and oy1 and LOC541937 and LOC100282100 and LOC100284233 and LOC100281116 and LOC100282184 and ndhK) or GRMZM5G836471 or GRMZM2G322506 or LOC732814 or LOC103641774 or LOC103641772 or LOC100383541 or GRMZM2G327037 or GRMZM2G397785 or GRMZM2G044372 or LOC103640692 or GRMZM5G819919 or LOC103640673 or LOC100381533 or LOC103640479 or LOC103639569 or LOC100274125 or LOC100284549 or LOC100382746 or LOC103638180 or GRMZM2G030051 or LOC103636335 or LOC103636001 or LOC100383831 or LOC103635777 or LOC103635431 or LOC103635286 or GRMZM2G458867 or LOC100283400 or LOC100216864 or LOC103633239 or LOC103632580 or LOC103632512 or LOC103640479 or LOC103632249 or LOC100381564 or LOC103630487 or LOC103629823 or LOC103629799 or LOC103629647 or LOC100284079 or GRMZM2G334584 or LOC103630848 or GRMZM2G133764 or LOC100193323 or LOC103627692 or LOC100501892 or LOC103627277 or GRMZM2G350626 or GRMZM2G478078 or AC233949.1_FGP004 or LOC100277427 or LOC103625885 or LOC100381654 or LOC100274445 or LOC103654810 or LOC100381812 or GRMZM2G039878 or LOC103654425 or LOC103654352 or LOC103654209 or LOC100279125 or LOC103653964 or LOC100191944 or LOC100382228 or LOC100283203 or GRMZM2G171045 or LOC103652676 or LOC100382265 or LOC103652548 or LOC103652531 or LOC103652525 or GRMZM2G116271 or LOC103651251 or LOC100281260 or LOC103651107 or LOC100383265 or GRMZM2G302279 or LOC100193153 or LOC100272591 or LOC103649879 or LOC100384030 or LOC100279896 or LOC100216879 or LOC100193364 or LOC103647937 or LOC103647804 or AC199782.5_FGP001 or LOC103648828 or LOC103646496 or LOC103646334 or LOC100193108 or GRMZM2G142672 or LOC103645927 or LOC103645864 or AC217358.3_FGP009 or AC217358.3_FGP008 or LOC103644295 or LOC100284464 or pco097024a or LOC103643471 or LOC103643440 or LOC606398 or LOC103643343 or LOC103643255 or LOC100384057 or LOC103640507 or LOC103644867 or LOC103637596 or LOC103636567 or LOC103644583 or LOC103633703 or LOC100278319 or lpa1 or LOC103631588 or LOC103643094 or atpB or LOC103640675 or LOC100274681 or rp1 or AC152495.1_FGP003 or AC152495.1_FGP010 or AC152495.1_FGP015 or AC152495.1_FGP017 or LOC103640708 or GRMZM2G069382 or GRMZM2G083246 or GRMZM2G083258 or GRMZM2G143769 or LOC103640712 or LOC103640714 or GRMZM2G003625 or LOC103640718 or LOC103640720 or LOC103640746 or LOC100274153 or LOC100282197 or LOC103640881 or LOC103640932 or LOC103640932 or LOC100284281 or AC203972.3_FGP001 or LOC100280194 or cip1 or LOC100191425 or LOC103641190 or LOC100501068 or GRMZM2G471335 or GRMZM2G333183 or LOC103641340 or LOC103641434 or LOC103641468 or LOC103641492 or LOC100194100 or LOC103641592 or LOC100193425 or LOC100192818 or LOC100280664 or LOC103641937 or AC235534.1_FGP001 or LOC103642014 or LOC103645998 or LOC103642079 or LOC103642112 or LOC103637828 or AC216219.3_FGP006 or LOC100286184 or LOC103637972 or LOC103638000 or LOC103638000 or mrpa3 or AC206266.3_FGP001 or LOC103638075 or LOC100273408 or LOC100279266 or LOC100037760 or LOC103639971 or LOC103638522 or LOC103638541 or LOC103638587 or LOC100285145 or LOC100273945 or LOC100147734 or LOC100273583 or LOC100193235 or LOC103639115 or LOC103639150 or LOC103639150 or LOC103639168 or LOC100191337 or LOC100282531 or LOC100282901 or LOC103639335 or LOC100280210 or LOC103639442 or LOC103639442 or LOC100382450 or LOC100194270 or LOC103634689 or LOC100285631 or LOC103634814 or LOC100502188 or LOC103634889 or LOC100279858 or LOC103634999 or LOC103635154 or LOC100383139 or LOC103635286 or LOC103635287 or LOC100285442 or LOC100217046 or ERA1 or LOC100383493 or LOC100383493 or AC233854.1_FGP002 or GRMZM2G408881 or LOC100285588 or LOC100279616 or LOC103635657 or LOC542206 or LOC100280909 or LOC100278654 or LOC100193296 or LOC103635889 or AC219006.2_FGP007 or GRMZM2G474658 or LOC100384366 or GRMZM2G175150 or LOC103636060 or LOC103636062 or LOC100281534 or LOC103636076 or LOC100382205 or LOC100382416 or LOC100382477 or LOC103636202 or LOC103637423 or LOC103636253 or LOC100281385 or LOC100191367 or LOC100275780 or LOC100274219 or LOC103636522 or LOC100285781 or LOC100274376 or LOC100384291 or LOC100384291 or GRMZM2G002910 or LOC103632020 or LOC100191940 or LOC103632221 or LOC103632253 or AC204070.3_FGP004 or LOC103632253 or LOC103632317 or LOC100280328 or GRMZM2G048553 or LOC103632538 or LOC100383461 or LOC103632597 or LOC103632635 or LOC103632797 or LOC100278733 or LOC542680 or LOC103632890 or LOC541979 or LOC732820 or LOC103633174 or LOC103633175 or LOC100304236 or LOC100281676 or LOC103634337 or LOC541709 or LOC100282179 or LOC100277497 or LOC100277497 or LOC103633408 or LOC100283157 or LOC103633431 or LOC103633484 or LOC100282783 or LOC732810 or GRMZM2G056569 or LOC100501607 or LOC100279295 or LOC100501804 or LOC100191518 or LOC100384790 or LOC100274315 or AC195587.4_FGP004 or LOC100174970 or LOC100502422 or LOC100273669 or LOC100147735 or LOC100280350 or LOC103631348 or LOC100191560 or LOC100274559 or GRMZM5G872041 or LOC100279753 or LOC100281707 or GRMZM2G140587 or roa1 or LOC103630576 or LOC100272778 or LOC100381942 or LOC100381942 or LOC541780 or LOC100382060 or GRMZM2G062854 or LOC100383772 or atpB or LOC100281434 or LOC103625782 or LOC103625817 or LOC100285409 or LOC100280423 or GRMZM2G171953 or LOC103626091 or LOC100280733 or GRMZM2G454334 or LOC100381612 or LOC100286314 or LOC103626381 or LOC100283346 or LOC100283830 or GRMZM2G060583 or GRMZM2G034143 or LOC100272912 or LOC100383871 or LOC103626681 or LOC100217072 or LOC103626876 or AC195685.3_FGP001 or LOC103627118 or LOC103627122 or GRMZM2G057622 or LOC100273032 or GRMZM2G106807 or LOC100383653 or LOC100192734 or LOC103627300 or LOC100272327 or LOC100283061 or LOC100502182 or LOC100282845 or LOC103627618 or LOC103627618 or LOC103627622 or LOC103627696 or LOC103627701 or LOC103627701 or LOC100216753 or GRMZM2G403454 or LOC100216703 or LOC100274064 or LOC100216891 or LOC100273594 or LOC103627899 or LOC103627905 or LOC100192636 or GRMZM2G308369 or GRMZM2G415161 or LOC103652678 or GRMZM2G311664 or LOC103652691 or LOC103652706 or LOC103652718 or LOC103652783 or LOC100502003 or LOC100501077 or LOC103655210 or LOC100381474 or LOC100274199 or LOC103653276 or LOC100383864 or AC185254.4_FGP002 or LOC103653413 or LOC100273600 or GRMZM2G103186 or LOC103653563 or LOC100272327 or GRMZM2G157016 or LOC100282965 or LOC100278596 or GRMZM2G161731 or LOC100193565 or LOC100273697 or LOC100194134 or LOC100279820 or LOC103653966 or GRMZM2G143804 or LOC732749 or GRMZM2G075336 or LOC100304310 or LOC100272769 or GRMZM2G521481 or LOC103654255 or AC190628.4_FGP007 or LOC103654307 or LOC103654336 or GRMZM2G067555 or LOC606485 or LOC100281598 or LOC103654570 or LOC103654570 or LOC103654660 or LOC103654663 or LOC100193785 or LOC100284798 or LOC103654816 or LOC100276434 or LOC100383510 or LOC103654853 or LOC542327 or GRMZM2G088258 or LOC100191624 or LOC103655002 or LOC103649551 or GRMZM5G848602 or GRMZM2G305060 or LOC100191258 or LOC100381784 or LOC100280924 or LOC100283774 or LOC103650065 or LOC100382486 or LOC100280013 or LOC100272360 or LOC100273978 or LOC541710 or LOC103652212 or LOC103652212 or GRMZM2G099978 or LOC103650682 or LOC100502226 or LOC100502226 or LOC100276540 or AC211192.3_FGP003 or LOC103650860 or LOC100384162 or LOC100382678 or LOC100382678 or GRMZM2G359230 or LOC100278788 or LOC103651126 or LOC103651146 or LOC100502496 or LOC100273044 or GRMZM2G025860 or LOC100216838 or AC233882.1_FGP003 or LOC103651342 or LOC541939 or GRMZM2G054715 or LOC100502173 or LOC100279341 or LOC100382151 or LOC100284087 or AC155377.1_FGP001 or LOC100273892 or LOC100384044 or LOC103651594 or LOC103651606 or LOC100281587 or LOC103651638 or GRMZM2G344820 or LOC100273470 or LOC103645753 or LOC103645758 or GRMZM2G314171 or LOC100191326 or LOC103648379 or LOC103648382 or GRMZM2G329222 or GRMZM2G407032 or LOC103645912 or LOC103645990 or LOC100281866 or LOC103646012 or LOC100281487 or LOC100191835 or LOC103646229 or LOC100281734 or LOC103646347 or LOC100383428 or GRMZM2G373849 or LOC100502219 or GRMZM2G450496 or LOC103646769 or LOC103646847 or LOC103646882 or LOC103646883 or GRMZM2G109527 or LOC100384206 or LOC100381536 or LOC100383650 or LOC100191504 or LOC100282453 or LOC100384172 or LOC103647676 or AC190788.2_FGP005 or LOC103647676 or atpB or LOC100383288 or LOC100383288 or LOC103647704 or AC235011.1_FGP012 or AC194970.5_FGP009 or LOC103649318 or LOC103649330 or LOC103647932 or LOC103647953 or LOC100501258 or LOC109939332 or LOC103648088 or LOC542517 or LOC103648158 or GRMZM2G001388 or LOC100383700 or LOC103648227 or LOC100501605 or LOC100382096 or GRMZM2G094664 or LOC103648314 or LOC103630473 or LOC100191673 or LOC100283968 or LOC100216600 or LOC103631746 or LOC100277737 or LOC100273529 or LOC100285138 or LOC103634500 or LOC100279843 or LOC103634553 or LOC100191798 or LOC103634594 or AC209460.3_FGP002 or LOC103634613 or LOC100273146 or LOC103634615 or LOC103634735 or LOC100273224 or AC190740.2_FGP004 or LOC103635888 or LOC100144301 or LOC542504 or GRMZM2G303010 or LOC103640976 or LOC100383595 or LOC100281142 or AC234203.1_FGP004 or GRMZM2G012453 or LOC100191860 or GRMZM2G020429 or GRMZM2G322748 or GRMZM2G477872 or GRMZM2G448389 or LOC100281594 or LOC103643299 or LOC103643314 or LOC103643363 or LOC103643414 or GRMZM2G150179 or LOC103643524 or LOC100284867 or LOC100280381 or LOC100282426 or LOC100279262 or LOC100193357 or LOC103644195 or LOC100285563 or GRMZM2G135199 or LOC100502270 | -
R03143[q]: NDP alpha-D-aldose-1-phosphate nucleotidyltransferase | NDP + Alpha-D-Aldose 1-Phosphate ⇌ Orthophosphate + Ndp-Aldose |  Mesophyll plastid | - | LOC100191908 or LOC100285949 or LOC100191908 or LOC103625925 or LOC100191908 or LOC100382378 or LOC100285949 or LOC103625925 or LOC100285949 or LOC100382378 or LOC103625925 or LOC100382378 | -
MR00196[c] | Hydrogen Peroxide + Phenolic-Donors ⇌ 2 H2O + 2 Phenoxyl-Rad-Of-Phenolic-Donors |  Bundle sheath cytosol | - | - | -
MR00196[d] | Hydrogen Peroxide + Phenolic-Donors ⇌ 2 H2O + 2 Phenoxyl-Rad-Of-Phenolic-Donors |  Mesophyll cytosol | - | - | -
MR00197[d] | H2O + L-1-Phosphatidyl-Glycerol-P → Orthophosphate + L-1-Phosphatidyl-Glycerol |  Mesophyll cytosol | - | LOC103628085 or LOC100283021 | -
MR00207[c] | H2O + Oxygen + N1-Acetylspermine ⇌ Hydrogen Peroxide + 3-Aminopropanal + N1-Acetylspermidine |  Bundle sheath cytosol | - | LOC541983 or LOC103641305 or LOC541983 or LOC103642073 or LOC541983 or LOC100384522 or LOC541983 or GRMZM2G355021 or LOC541983 or LOC103631209 or LOC541983 or LOC103627761 or LOC541983 or LOC100383200 or LOC541983 or LOC100191603 or LOC541983 or LOC101027113 or LOC541983 or LOC100281678 or LOC541983 or LOC103632539 or LOC541983 or LOC103632539 or LOC541983 or LOC103632539 or LOC541983 or LOC103637393 or LOC103641305 or LOC103642073 or LOC103641305 or LOC100384522 or LOC103641305 or GRMZM2G355021 or LOC103641305 or LOC103631209 or LOC103641305 or LOC103627761 or LOC103641305 or LOC100383200 or LOC103641305 or LOC100191603 or LOC103641305 or LOC101027113 or LOC103641305 or LOC100281678 or LOC103641305 or LOC103632539 or LOC103641305 or LOC103632539 or LOC103641305 or LOC103632539 or LOC103641305 or LOC103637393 or LOC103642073 or LOC100384522 or LOC103642073 or GRMZM2G355021 or LOC103642073 or LOC103631209 or LOC103642073 or LOC103627761 or LOC103642073 or LOC100383200 or LOC103642073 or LOC100191603 or LOC103642073 or LOC101027113 or LOC103642073 or LOC100281678 or LOC103642073 or LOC103632539 or LOC103642073 or LOC103632539 or LOC103642073 or LOC103632539 or LOC103642073 or LOC103637393 or LOC100384522 or GRMZM2G355021 or LOC100384522 or LOC103631209 or LOC100384522 or LOC103627761 or LOC100384522 or LOC100383200 or LOC100384522 or LOC100191603 or LOC100384522 or LOC101027113 or LOC100384522 or LOC100281678 or LOC100384522 or LOC103632539 or LOC100384522 or LOC103632539 or LOC100384522 or LOC103632539 or LOC100384522 or LOC103637393 or GRMZM2G355021 or LOC103631209 or GRMZM2G355021 or LOC103627761 or GRMZM2G355021 or LOC100383200 or GRMZM2G355021 or LOC100191603 or GRMZM2G355021 or LOC101027113 or GRMZM2G355021 or LOC100281678 or GRMZM2G355021 or LOC103632539 or GRMZM2G355021 or LOC103632539 or GRMZM2G355021 or LOC103632539 or GRMZM2G355021 or LOC103637393 or LOC103631209 or LOC103627761 or LOC103631209 or LOC100383200 or LOC103631209 or LOC100191603 or LOC103631209 or LOC101027113 or LOC103631209 or LOC100281678 or LOC103631209 or LOC103632539 or LOC103631209 or LOC103632539 or LOC103631209 or LOC103632539 or LOC103631209 or LOC103637393 or LOC103627761 or LOC100383200 or LOC103627761 or LOC100191603 or LOC103627761 or LOC101027113 or LOC103627761 or LOC100281678 or LOC103627761 or LOC103632539 or LOC103627761 or LOC103632539 or LOC103627761 or LOC103632539 or LOC103627761 or LOC103637393 or LOC100383200 or LOC100191603 or LOC100383200 or LOC101027113 or LOC100383200 or LOC100281678 or LOC100383200 or LOC103632539 or LOC100383200 or LOC103632539 or LOC100383200 or LOC103632539 or LOC100383200 or LOC103637393 or LOC100191603 or LOC101027113 or LOC100191603 or LOC100281678 or LOC100191603 or LOC103632539 or LOC100191603 or LOC103632539 or LOC100191603 or LOC103632539 or LOC100191603 or LOC103637393 or LOC101027113 or LOC100281678 or LOC101027113 or LOC103632539 or LOC101027113 or LOC103632539 or LOC101027113 or LOC103632539 or LOC101027113 or LOC103637393 or LOC100281678 or LOC103632539 or LOC100281678 or LOC103632539 or LOC100281678 or LOC103632539 or LOC100281678 or LOC103637393 or LOC103632539 or LOC103632539 or LOC103632539 or LOC103632539 or LOC103632539 or LOC103637393 or LOC103632539 or LOC103632539 or LOC103632539 or LOC103637393 or LOC103632539 or LOC103637393 | -
MR00268[c] | H2O + Oxygen + norspermine ⇌ Hydrogen Peroxide + 3-Aminopropanal + Norspermidine |  Bundle sheath cytosol | - | LOC541983 or LOC103641305 or LOC541983 or LOC103642073 or LOC541983 or LOC100384522 or LOC541983 or GRMZM2G355021 or LOC541983 or LOC103631209 or LOC541983 or LOC103627761 or LOC541983 or LOC100383200 or LOC541983 or LOC100191603 or LOC541983 or LOC101027113 or LOC541983 or LOC100281678 or LOC541983 or LOC103632539 or LOC541983 or LOC103632539 or LOC541983 or LOC103632539 or LOC541983 or LOC103637393 or LOC103641305 or LOC103642073 or LOC103641305 or LOC100384522 or LOC103641305 or GRMZM2G355021 or LOC103641305 or LOC103631209 or LOC103641305 or LOC103627761 or LOC103641305 or LOC100383200 or LOC103641305 or LOC100191603 or LOC103641305 or LOC101027113 or LOC103641305 or LOC100281678 or LOC103641305 or LOC103632539 or LOC103641305 or LOC103632539 or LOC103641305 or LOC103632539 or LOC103641305 or LOC103637393 or LOC103642073 or LOC100384522 or LOC103642073 or GRMZM2G355021 or LOC103642073 or LOC103631209 or LOC103642073 or LOC103627761 or LOC103642073 or LOC100383200 or LOC103642073 or LOC100191603 or LOC103642073 or LOC101027113 or LOC103642073 or LOC100281678 or LOC103642073 or LOC103632539 or LOC103642073 or LOC103632539 or LOC103642073 or LOC103632539 or LOC103642073 or LOC103637393 or LOC100384522 or GRMZM2G355021 or LOC100384522 or LOC103631209 or LOC100384522 or LOC103627761 or LOC100384522 or LOC100383200 or LOC100384522 or LOC100191603 or LOC100384522 or LOC101027113 or LOC100384522 or LOC100281678 or LOC100384522 or LOC103632539 or LOC100384522 or LOC103632539 or LOC100384522 or LOC103632539 or LOC100384522 or LOC103637393 or GRMZM2G355021 or LOC103631209 or GRMZM2G355021 or LOC103627761 or GRMZM2G355021 or LOC100383200 or GRMZM2G355021 or LOC100191603 or GRMZM2G355021 or LOC101027113 or GRMZM2G355021 or LOC100281678 or GRMZM2G355021 or LOC103632539 or GRMZM2G355021 or LOC103632539 or GRMZM2G355021 or LOC103632539 or GRMZM2G355021 or LOC103637393 or LOC103631209 or LOC103627761 or LOC103631209 or LOC100383200 or LOC103631209 or LOC100191603 or LOC103631209 or LOC101027113 or LOC103631209 or LOC100281678 or LOC103631209 or LOC103632539 or LOC103631209 or LOC103632539 or LOC103631209 or LOC103632539 or LOC103631209 or LOC103637393 or LOC103627761 or LOC100383200 or LOC103627761 or LOC100191603 or LOC103627761 or LOC101027113 or LOC103627761 or LOC100281678 or LOC103627761 or LOC103632539 or LOC103627761 or LOC103632539 or LOC103627761 or LOC103632539 or LOC103627761 or LOC103637393 or LOC100383200 or LOC100191603 or LOC100383200 or LOC101027113 or LOC100383200 or LOC100281678 or LOC100383200 or LOC103632539 or LOC100383200 or LOC103632539 or LOC100383200 or LOC103632539 or LOC100383200 or LOC103637393 or LOC100191603 or LOC101027113 or LOC100191603 or LOC100281678 or LOC100191603 or LOC103632539 or LOC100191603 or LOC103632539 or LOC100191603 or LOC103632539 or LOC100191603 or LOC103637393 or LOC101027113 or LOC100281678 or LOC101027113 or LOC103632539 or LOC101027113 or LOC103632539 or LOC101027113 or LOC103632539 or LOC101027113 or LOC103637393 or LOC100281678 or LOC103632539 or LOC100281678 or LOC103632539 or LOC100281678 or LOC103632539 or LOC100281678 or LOC103637393 or LOC103632539 or LOC103632539 or LOC103632539 or LOC103632539 or LOC103632539 or LOC103637393 or LOC103632539 or LOC103632539 or LOC103632539 or LOC103637393 or LOC103632539 or LOC103637393 | -
MR00298[c] | Norspermidine + 2,3-dihydroxybenzoate-VibB ⇌ H2O + Vibb + norspermidine-2,3-dihydroxybenzoate |  Bundle sheath cytosol | - | - | -
MR00300[c] | dihydroxyphenyl-5-methyloxazoline-VibF + norspermidine-2,3-dihydroxybenzoate ⇌ Vibf + dihydroxyphenyl-5-methyloxazoline-norspermidine-2,3-dihydroxybenzoate |  Bundle sheath cytosol | - | - | -
MR00301[c] | dihydroxyphenyl-5-methyloxazoline-VibF + dihydroxyphenyl-5-methyloxazoline-norspermidine-2,3-dihydroxybenzoate ⇌ Vibf + Vibriobactin |  Bundle sheath cytosol | - | - | -
MR00297[c] | L-Threonine + Vibf + 2,3-dihydroxybenzoate-VibB ⇌ 2 H2O + Vibb + dihydroxyphenyl-5-methyloxazoline-VibF |  Bundle sheath cytosol | - | - | -
MR00299[c] | Vibb + (2,3-Dihydroxybenzoyl)Adenylate ⇌ AMP + 2,3-dihydroxybenzoate-VibB |  Bundle sheath cytosol | - | - | -
MR00207[d] | H2O + Oxygen + N1-Acetylspermine ⇌ Hydrogen Peroxide + 3-Aminopropanal + N1-Acetylspermidine |  Mesophyll cytosol | - | LOC541983 or LOC103641305 or LOC541983 or LOC103642073 or LOC541983 or LOC100384522 or LOC541983 or GRMZM2G355021 or LOC541983 or LOC103631209 or LOC541983 or LOC103627761 or LOC541983 or LOC100383200 or LOC541983 or LOC100191603 or LOC541983 or LOC101027113 or LOC541983 or LOC100281678 or LOC541983 or LOC103632539 or LOC541983 or LOC103632539 or LOC541983 or LOC103632539 or LOC541983 or LOC103637393 or LOC103641305 or LOC103642073 or LOC103641305 or LOC100384522 or LOC103641305 or GRMZM2G355021 or LOC103641305 or LOC103631209 or LOC103641305 or LOC103627761 or LOC103641305 or LOC100383200 or LOC103641305 or LOC100191603 or LOC103641305 or LOC101027113 or LOC103641305 or LOC100281678 or LOC103641305 or LOC103632539 or LOC103641305 or LOC103632539 or LOC103641305 or LOC103632539 or LOC103641305 or LOC103637393 or LOC103642073 or LOC100384522 or LOC103642073 or GRMZM2G355021 or LOC103642073 or LOC103631209 or LOC103642073 or LOC103627761 or LOC103642073 or LOC100383200 or LOC103642073 or LOC100191603 or LOC103642073 or LOC101027113 or LOC103642073 or LOC100281678 or LOC103642073 or LOC103632539 or LOC103642073 or LOC103632539 or LOC103642073 or LOC103632539 or LOC103642073 or LOC103637393 or LOC100384522 or GRMZM2G355021 or LOC100384522 or LOC103631209 or LOC100384522 or LOC103627761 or LOC100384522 or LOC100383200 or LOC100384522 or LOC100191603 or LOC100384522 or LOC101027113 or LOC100384522 or LOC100281678 or LOC100384522 or LOC103632539 or LOC100384522 or LOC103632539 or LOC100384522 or LOC103632539 or LOC100384522 or LOC103637393 or GRMZM2G355021 or LOC103631209 or GRMZM2G355021 or LOC103627761 or GRMZM2G355021 or LOC100383200 or GRMZM2G355021 or LOC100191603 or GRMZM2G355021 or LOC101027113 or GRMZM2G355021 or LOC100281678 or GRMZM2G355021 or LOC103632539 or GRMZM2G355021 or LOC103632539 or GRMZM2G355021 or LOC103632539 or GRMZM2G355021 or LOC103637393 or LOC103631209 or LOC103627761 or LOC103631209 or LOC100383200 or LOC103631209 or LOC100191603 or LOC103631209 or LOC101027113 or LOC103631209 or LOC100281678 or LOC103631209 or LOC103632539 or LOC103631209 or LOC103632539 or LOC103631209 or LOC103632539 or LOC103631209 or LOC103637393 or LOC103627761 or LOC100383200 or LOC103627761 or LOC100191603 or LOC103627761 or LOC101027113 or LOC103627761 or LOC100281678 or LOC103627761 or LOC103632539 or LOC103627761 or LOC103632539 or LOC103627761 or LOC103632539 or LOC103627761 or LOC103637393 or LOC100383200 or LOC100191603 or LOC100383200 or LOC101027113 or LOC100383200 or LOC100281678 or LOC100383200 or LOC103632539 or LOC100383200 or LOC103632539 or LOC100383200 or LOC103632539 or LOC100383200 or LOC103637393 or LOC100191603 or LOC101027113 or LOC100191603 or LOC100281678 or LOC100191603 or LOC103632539 or LOC100191603 or LOC103632539 or LOC100191603 or LOC103632539 or LOC100191603 or LOC103637393 or LOC101027113 or LOC100281678 or LOC101027113 or LOC103632539 or LOC101027113 or LOC103632539 or LOC101027113 or LOC103632539 or LOC101027113 or LOC103637393 or LOC100281678 or LOC103632539 or LOC100281678 or LOC103632539 or LOC100281678 or LOC103632539 or LOC100281678 or LOC103637393 or LOC103632539 or LOC103632539 or LOC103632539 or LOC103632539 or LOC103632539 or LOC103637393 or LOC103632539 or LOC103632539 or LOC103632539 or LOC103637393 or LOC103632539 or LOC103637393 | -